SRR9220035.asm1 (Gibbons-Lab/2021_microbiome_course_data): Folate biosynthesis
Organism: an organism or community that the file does not name
5 reactions and 3 genes.
The model file names no subsystems; reactions are grouped by the subsystem or pathway that their identifiers have in BiGG, VMH, KEGG or MetaCyc, so a group may be only a fragment of its pathway.

- Folate + H+ + NADH → 7,8-Dihydrofolate + NAD+ in the cytosol. Dihydrofolate:NAD+ oxidoreductase (EC 1.5.1.3), encoded by k141_31_898.
- Dihydroneopterin → 2 Amino 4 hydroxy 6 hydroxymethyl 7 8 dihydropteridine + Glycolaldehyde in the cytosol. Dihydroneopterin aldolase, encoded by k141_31_874.
- 2 Amino 4 hydroxy 6 hydroxymethyl 7 8 dihydropteridine + 4-Aminobenzoate → Dihydropteroate + H2O in the cytosol. Dihydropteroate synthase, encoded by k141_31_875.
- Folate + 2 H+ + 2 NADH → 2 NAD+ + 5,6,7,8-Tetrahydrofolate in the cytosol. 5,6,7,8-Tetrahydrofolate:NAD+ oxidoreductase (EC 1.5.1.3), encoded by k141_31_898.
- Folate + 2 H+ + 2 NADPH → 2 NADP+ + 5,6,7,8-Tetrahydrofolate in the cytosol. 5,6,7,8-Tetrahydrofolate:NADP+ oxidoreductase (EC 1.5.1.3), encoded by k141_31_898.

Genes: k141_31_898, k141_31_874, k141_31_875